Phenylalanine metabolism in [Ruminococcus] lactaris
Subsystem of 46228.9 (emmamglass/ProbioticsAndWomensHealth), a genome-scale metabolic model of [Ruminococcus] lactaris. It holds 10 reactions and 17 genes.
The model file names no subsystems; reactions are grouped by the subsystem or pathway that their identifiers have in BiGG, VMH, KEGG or MetaCyc, so a group may be only a fragment of its pathway.
Gene identifiers with a prefix, such as tah:SU86_001130, appear to be sequence matches in KEGG and can belong to other species.

reaction | equation | compartment | EC | gene rule | PMID
rxn04604_c: 2-hydroxy-6-ketononotrienedioate hydrolase | 2-Hydroxy-6-ketononatrienedioate + H2O => Fumarate + Oxopent-4-enoate + H+ | cytosol | 3.7.1.-, 3.7.1.14 | tah:SU86_001130 | -
rxn01895_c: 2-Hydroxy-6-Oxonona-2,4-Diene-1,9-Dioate Succinylhydrolase | 2-Hydroxy-6-oxonona-2,4-diene-1,9-dioate + H2O => Succinate + H+ + Oxopent-4-enoate | cytosol | 3.7.1.-, 3.7.1.14 | tah:SU86_001130 | -
rxn01037_c: N-Benzoylglycine amidohydrolase | Hippurate + H2O <=> Glycine + Benzoate | cytosol | 3.5.1.32 | bum:AXG89_36410 or hhm:BN341_11590 | -
rxn01610_c: Phenylpropanoate:NAD+ delta2-oxidoreductase | (E)-Cinnamate + NADH + H+ <=> Phenylpropanoate + NAD | cytosol | 1.3.1.31 | eav:EH197_08595 or tep:TepRe1_1798 | -
rxn38254_c: Phenylalanine Transaminase | Phenylpyruvate + L-Glutamate <=> L-Phenylalanine + 2-Oxoglutarate | cytosol | 2.6.1.1, 2.6.1.5, 2.6.1.57 | rto:RTO_17910 or rto:RTO_17920 or mdv:C5Q96_00430 | -
rxn33688_c: Caffeoyl-CoA O-methyltransferase | Caffeoyl-CoA + S-Adenosyl-L-methionine <=> Feruloyl-CoA + S-Adenosyl-homocysteine + H+ | cytosol | 2.1.1.104 | bce:BC4378 | -
rxn32711_c: Acetaldehyde Dehydrogenase (Acetylating) | NAD + CoA + Acetaldehyde <=> NADH + Acetyl-CoA + H+ | cytosol | 1.2.1.10 | rto:RTO_09610 | -
rxn32389_c: 2-phenylacetamide amidohydrolase | 2-Phenylacetamide + H2O + H+ <=> NH3 + PACT | cytosol | 3.5.1.4 | lagg:B0E33_10030 | -
rxn30045_c: Phenylacetate-Coa Ligase | CoA + PACT + ATP => Phenylacetyl-CoA + PPi + AMP + 2 H+ | cytosol | 6.2.1.30 | dalk:DSCA_28400 or csci:HDCHBGLK_02365 or dba:Dbac_1405 or csci:HDCHBGLK_02369 or dwd:DSCW_47150 | -
rxn16681_c: R09840 | H2O + Phenylacetyl-CoA => 2-phenylacetate + CoA + H+ | cytosol | 3.1.2.- | rch:RUM_06590 | -

Genes: tah:SU86_001130, bum:AXG89_36410, hhm:BN341_11590, dalk:DSCA_28400, csci:HDCHBGLK_02365, dba:Dbac_1405, csci:HDCHBGLK_02369, dwd:DSCW_47150, rch:RUM_06590, eav:EH197_08595, tep:TepRe1_1798, rto:RTO_17910, rto:RTO_17920, mdv:C5Q96_00430, bce:BC4378, rto:RTO_09610, lagg:B0E33_10030